A KEGG organism pathway
Organism: Shewanella sp. W3-18-1 (Prokaryotes > Bacteria > other Gammaproteobacteria > Shewanella)
Genes are placed on KEGG's reference pathway by orthology. The organism may not use every step.

## Reaction sequence 1
(1) UDP-glucose => UDP-glucuronate. UDP-glucose + H2O + 2 NAD+ <=> UDP-glucuronate + 2 NADH + 2 H+ (R00286, EC 1.1.1.22). Catalysed by UDPglucose 6-dehydrogenase: Sputw3181_0063.
(2) UDP-glucuronate <=> UDP-D-galacturonate (R01385, EC 5.1.3.6). Catalysed by UDP-glucuronate 4-epimerase: Sputw3181_0062.

## Further reactions
* L-Ribulose 5-phosphate <=> D-Xylulose 5-phosphate (R05850, EC 5.1.3.4). Catalysed by L-ribulose-5-phosphate 4-epimerase: Sputw3181_1945.
* L-Arabinonate <=> 2-Dehydro-3-deoxy-L-arabinonate. L-Arabinonate <=> 2-Dehydro-3-deoxy-L-arabinonate + H2O (R02522, EC 4.2.1.25). Catalysed by L-arabonate dehydrase: Sputw3181_1950.

Name of this pathway: Ascorbate and aldarate metabolism - Shewanella sp. W3-18-1
KEGG pathway shw00053
Class: Metabolism > Carbohydrate metabolism

## Modules complete in this genome
* UDP-GlcA/GalA biosynthesis, UDP-Glc => UDP-GlcA => UDP-GalA (M00999)
